# Cardiolipin Biosynthesis CL(11:0/12:0/14:0/22:0) (PW184738)

Organism: Homo sapiens
Category: Metabolic

## Summary
Cardiolipin (CL) is an important component of the inner mitochondrial membrane where it constitutes about 20% of the total lipid composition. It is essential for the optimal function of numerous enzymes that are involved in mitochondrial energy metabolism (Wikipedia). Cardiolipin biosynthesis occurs mainly in the mitochondria, but there also exists an alternative synthesis route for CDP-diacylglycerol that takes place in the endoplasmic reticulum. This second route may supplement this pathway. All membrane-localized enzymes are coloured dark green in the image. First, dihydroxyacetone phosphate (or glycerone phosphate) from glycolysis is used by the cytosolic enzyme glycerol-3-phosphate dehydrogenase [NAD(+)] to synthesize sn-glycerol 3-phosphate. Second, the mitochondrial outer membrane enzyme glycerol-3-phosphate acyltransferase esterifies an acyl-group to the sn-1 position of sn-glycerol 3-phosphate to form 1-acyl-sn-glycerol 3-phosphate (lysophosphatidic acid or LPA). Third, the enzyme 1-acyl-sn-glycerol-3-phosphate acyltransferase converts LPA into phosphatidic acid (PA or 1,2-diacyl-sn-glycerol 3-phosphate) by esterifying an acyl-group to the sn-2 position of the glycerol backbone. PA is then transferred to the inner mitochondrial membrane to continue cardiolipin synthesis. Fourth, magnesium-dependent phosphatidate cytidylyltransferase catalyzes the conversion of PA into CDP-diacylglycerol. Fifth, CDP-diacylglycerol--glycerol-3-phosphate 3-phosphatidyltransferase synthesizes phosphatidylglycerophosphate (PGP). Sixth, phosphatidylglycerophosphatase and protein-tyrosine phosphatase dephosphorylates PGP to form phosphatidylglycerol (PG). Last, cardiolipin synthase catalyzes the synthesis of cardiolipin by transferring a phosphatidyl group from a second CDP-diacylglycerol to PG. It requires a divalent metal cation cofactor.

## Reactions among these elements
1. Dihydroxyacetone phosphate + NADH => Glycerol 3-phosphate + NAD; enzyme: Glycerol-3-phosphate dehydrogenase [NAD(+)], cytoplasmic (GPD1)

## Proteins
Glycerol-3-phosphate dehydrogenase [NAD(+)], cytoplasmic (GPD1, P21695); 1-Acyl-sn-glycerol-3-phosphate acyltransferase epsilon (AGPAT5, Q9NUQ2); Phosphatidate cytidylyltransferase 2 (CDS2, O95674); CDP-diacylglycerol--glycerol-3-phosphate 3-phosphatidyltransferase, mitochondrial (PGS1, Q32NB8); Phosphatidylglycerophosphatase and protein-tyrosine phosphatase 1 (PTPMT1, Q8WUK0); Cardiolipin synthase (CRLS1, Q9UJA2); Glycerol-3-phosphate acyltransferase

## Genes in the diagram
GPAM

## Metabolites
CDP-DG(14:0/22:0); Coenzyme A; Cytidine monophosphate; Cytidine triphosphate; Dihydroxyacetone phosphate; Glycerol 3-phosphate; Hydrogen Ion; Lauroyl-CoA; NAD; NADH; PG(16:0/16:0); Phosphate; Pyrophosphate; Undecanoyl-CoA; Water

## References
PMID 16678169, PMID 21173190, PMID 22409430, PMID 18238778, PMID 16460752